One subsystem of 2014_5_22_model (marichards/methanococcus), a genome-scale metabolic model of an organism or community that the file does not name: 4 reactions and 2 genes.
The model file names no subsystems; reactions are grouped by the subsystem or pathway that their identifiers have in BiGG, VMH, KEGG or MetaCyc, so a group may be only a fragment of its pathway.

reaction | equation | compartment | EC | gene rule | PMID
dTTP:alpha-D-glucose-1-phosphate thymidylyltransferase | TTP + Glucose-1-phosphate → PPi + dTDPglucose | cytosol | 2.7.7.24 | mmp1076 | -
dTDPglucose 4,6-hydro-lyase | dTDPglucose → H2O + dTDP-4-oxo-6-deoxy-D-glucose | cytosol | 4.2.1.46 | mmp1090 | -
dTDP-4-dehydro-6-deoxy-D-glucose 3,5-epimerase | dTDP-4-oxo-6-deoxy-D-glucose → dTDP-4-oxo-L-rhamnose | cytosol | 5.1.3.13 | - | -
dTDP-6-deoxy-L-mannose:NADP+ 4-oxidoreductase | H + NADPH + dTDP-4-oxo-L-rhamnose → NADP + dTDP-rhamnose | cytosol | 1.1.1.133 | - | -

Genes: mmp1076, mmp1090

Subsystem: Streptomycin biosynthesis